AGORA2 Pantoea agglomerans IG1: Reactions with no subsystem
Organism: Pantoea agglomerans IG1
1 reaction.

1. biomass391
   0.0030965 10-Formyltetrahydrofolate + 0.0030965 2-Demethylmenaquinone 8 + 0.0030965 5-Methyltetrahydrofolate + 0.0030965 acyl carrier protein + 0.025011 Peptidoglycan polymer (n subunits) + 0.0030965 Adenosylcobalamin + 0.42793 L-alanine + 0.0030965 S-Adenosyl-L-methionine + 0.2467 L-arginine + 0.20083 L-asparagine + 0.20083 L-aspartate + 40.1102 ATP + 0.0030965 calcium(2+) + 0.0030965 Chloride + 0.010648 cardiolipin (tetraoctadecanoyl, n-C18:0) + 0.010648 cardiolipin (14-methyl-hexadecanoyl, anteiso-C17) + 0.010648 cardiolipin (15-methyl-hexadecanoyl, iso-C17) + 0.0030965 Coenzyme A + 0.0030965 Co2+ + 0.025011 core oligosaccharide lipid A + 0.084104 CTP + 0.0030965 Cu2+ + 0.076146 L-cysteine + 0.014409 dATP + 0.017631 dCTP + 0.017631 dGTP + DNA replication + 0.02504 dTDP-L-rhamnose + 0.014409 dTTP + 0.0030965 Flavin adenine dinucleotide oxidized + 0.0030965 Fe2+ + 0.0030965 Fe3+ + 0.21909 L-glutamine + 0.21909 L-glutamate + 0.50987 Glycine + 0.0030965 Reduced glutathione + 0.13541 GTP + 35.5403 Water + 0.079264 L-histidine + 0.2418 L-isoleucine + 0.0030965 potassium + 0.02504 KDO(2)-lipid IV(A) with laurate + 0.37539 L-leucine + 0.28544 L-lysine + 0.1278 L-methionine + 0.0030965 magnesium + 0.0030965 Mn2+ + 0.0030965 Menaquinone 8 + 0.0030965 Nicotinamide adenine dinucleotide + 0.0030965 Nicotinamide adenine dinucleotide phosphate + 0.010648 phosphatidylethanolamine (dioctadecanoyl, n-C18:0) + 0.010648 Phosphatidylethanolamine (14-methyl-hexadecanoyl, anteiso-C17) + 0.010648 Phosphatidylethanolamine (15-methyl-hexadecanoyl, iso-C17) + 0.010648 Phosphatidylglycerol (dioctadecanoyl, n-C18:0) + 0.010648 Phosphatidylglycerol (14-methyl-hexadecanoyl, anteiso-C17) + 0.010648 Phosphatidylglycerol (15-methyl-hexadecanoyl, iso-C17) + 0.15452 L-phenylalanine + 0.0030965 Protoheme + 0.18435 L-proline + Protein biosynthesis + 0.0030965 Putrescine + 0.0030965 Pyridoxal 5-phosphate + 0.0030965 Ubiquinone-8 + 0.0030965 Riboflavin + RNA transcription + 0.17946 L-serine + 0.0030965 Siroheme + 0.0030965 sulfate + 0.0030965 Spermidine + 0.0030965 5,6,7,8-Tetrahydrofolate + 0.0030965 Thiamine diphosphate + 0.21107 L-threonine + 0.047202 L-tryptophan + 0.12068 L-tyrosine + 0.025011 Undecaprenyl diphosphate + 0.090832 UTP + 0.35223 L-valine + 0.0030965 Zinc => 0.025011 Peptidoglycan polymer (n-1 subunits) + 40 ADP + 0.0030965 apoprotein + Produced biomass + 0.0030965 Cobinamide + 0.0030965 5,6-Dimethylbenzimidazole + 40 proton + 39.9969 hydrogenphosphate + 0.4846 Diphosphate  (cytoplasm)